Path2Models BMID000000141619: Lipoic acid metabolism
Organism: Amycolicicoccus subflavus (strain DSM 45089 / DQS3-9A1)
4 reactions and 2 genes.
The model assigns no subsystems; reactions are grouped by the KEGG pathway of their KEGG reaction, so a group may be only a fragment of its pathway. Arrows are two-way because the pipeline did not curate directions.

- 2 5'-deoxyadenosine + 2 L-methionine zwitterion + a [lipoyl-carrier protein] N6-lipoyl-L-lysine ⇌ 2 S-adenosyl-L-methionine + Protein N6-(octanoyl)lysine + 2 a sulfur acceptor in the intracellular. protein N6-(octanoyl)lysine:sulfur sulfurtransferase (EC 2.8.1.8), encoded by AS9A_1259.
- apoprotein + octanoyl-[acyl-carrier protein] ⇌ Protein N6-(octanoyl)lysine + holo-[acyl-carrier protein] in the intracellular. octanoyl-[acp]:protein N6-octanoyltransferase (EC 2.3.1.181), encoded by AS9A_1260.
- holo-[acyl-carrier protein] + a [lipoyl-carrier protein] N6-lipoyl-L-lysine ⇌ Lipoyl-[acp] + apoprotein in the intracellular. lipoyl-[acp]:protein N6-lipoyltransferase (EC 2.3.1.181), encoded by AS9A_1260.
- 2 5'-deoxyadenosine + 2 L-methionine zwitterion + Lipoyl-[acp] ⇌ 2 S-adenosyl-L-methionine + 2 a sulfur acceptor + octanoyl-[acyl-carrier protein] in the intracellular. octanoyl-[acp]:sulfur sulfurtransferase (EC 2.8.1.8), encoded by AS9A_1259.

Genes: AS9A_1259, AS9A_1260